One subsystem of S85_minglc_871_04-11-2021 (andreas-wagner-uzh/community-assembly-2022), a genome-scale metabolic model of an organism or community that the file does not name: 4 reactions.
The model file names no subsystems; reactions are grouped by the subsystem or pathway that their identifiers have in BiGG, VMH, KEGG or MetaCyc, so a group may be only a fragment of its pathway.

1. AraM
   NADP + DL-Glyceryl 1-phosphate ⇌ NADPH + H+ + Glycerone-phosphate  (cytosol)

2. AraM
   NAD + DL-Glyceryl 1-phosphate ⇌ NADH + H+ + Glycerone-phosphate  (cytosol)

3. sn-Glycerol-3-phosphate:NAD+ 2-oxidoreductase
   NAD + Glycerol-3-phosphate ⇌ NADH + H+ + Glycerone-phosphate  (cytosol)

4. Phosphocholine phosphohydrolase
   H2O + Phosphocholine → Phosphate + chol  (cytosol)

Subsystem: Glycerophospholipid metabolism